The Consensus Genome-Scale Metabolic Model of Yeast (hongzhonglu/digital_cell_course): Growth
Organism: Saccharomyces cerevisiae S288C
9 reactions.

1. lipid pseudoreaction - merge
   lipid backbone + lipid chain -> lipid  (cytoplasm)
   Evidence: PMID 18687109
   Note: pseudo-reaction part of the SLIMEr formalism (PR #112); units in mg/gDWh

2. biomass pseudoreaction
   55.3 ATP + 55.3 H2O + lipid + protein + carbohydrate + RNA + DNA + cofactor + ion -> 55.3 ADP + biomass + 55.3 H+ + 55.3 phosphate  (cytoplasm)

3. non-growth associated maintenance reaction
   ATP + H2O -> ADP + H+ + phosphate  (cytoplasm)

4. protein pseudoreaction
   0.527012 Ala-tRNA(Ala) + 0.184592 Arg-tRNA(Arg) + 0.11682 Asn-tRNA(Asn) + 0.341731 Asp-tRNA(Asp) + 0.00758126 Cys-tRNA(Cys) + 0.12107 Gln-tRNA(Gln) + 0.34667 Glu-tRNA(Glu) + 0.333575 Gly-tRNA(Gly) + 0.0761572 His-tRNA(His) + 0.22135 Ile-tRNA(Ile) + 0.340467 Leu-tRNA(Leu) + 0.328751 Lys-tRNA(Lys) + 0.0582379 Met-tRNA(Met) + 0.153808 Phe-tRNA(Phe) + 0.189187 Pro-tRNA(Pro) + 0.212964 Ser-tRNA(Ser) + 0.219857 Thr-tRNA(Thr) + 0.0326224 Trp-tRNA(Trp) + 0.117165 Tyr-tRNA(Tyr) + 0.30394 Val-tRNA(Val) -> 0.527012 tRNA(Ala) + 0.184592 tRNA(Arg) + 0.11682 tRNA(Asn) + 0.341731 tRNA(Asp) + 0.00758126 tRNA(Cys) + 0.12107 tRNA(Gln) + 0.34667 tRNA(Glu) + 0.333575 tRNA(Gly) + 0.0761572 tRNA(His) + 0.22135 tRNA(Ile) + 0.340467 tRNA(Leu) + 0.328751 tRNA(Lys) + 0.0582379 tRNA(Met) + 0.153808 tRNA(Phe) + 0.189187 tRNA(Pro) + 0.212964 tRNA(Ser) + 0.219857 tRNA(Thr) + 0.0326224 tRNA(Trp) + 0.117165 tRNA(Tyr) + 0.30394 tRNA(Val) + protein  (cytoplasm)

5. carbohydrate pseudoreaction
   0.748515 (1->3)-beta-D-glucan [cell envelope] + 0.250092 (1->6)-beta-D-glucan [cell envelope] + 0.361415 glycogen [cytoplasm] + 0.71094 mannan [cytoplasm] + 0.138276 trehalose [cytoplasm] -> carbohydrate [cytoplasm]

6. RNA pseudoreaction
   0.0445348 AMP + 0.0432762 CMP + 0.0445348 GMP + 0.0579921 UMP -> RNA  (cytoplasm)

7. DNA pseudoreaction
   0.0036 dAMP + 0.0024 dCMP + 0.0024 dGMP + 0.0036 dTMP -> DNA  (cytoplasm)

8. cofactor pseudoreaction
   0.00019 CoA + 1e-05 FAD + 0.00265 NAD + 0.00015 NADH + 0.00057 NADP(+) + 0.0027 NADPH + 0.00099 riboflavin + 1.2e-06 TDP + 6.34e-05 THF + 1e-06 heme a -> cofactor  (cytoplasm)
   Note: added for BiomassUpdate (PR #174)

9. ion pseudoreaction
   3.04e-05 iron(2+) + 0.00363 potassium + 0.00397 sodium + 0.02 sulphate + 0.00129 chloride + 0.00273 Mn(2+) + 0.000748 Zn(2+) + 0.000217 Ca(2+) + 0.00124254 Mg(2+) + 0.000659 Cu2(+) -> ion  (cytoplasm)
   Note: added for BiomassUpdate (PR #174)